MAG9 (Sahak212/metabolic_models): FOLATE-SYN-GS1
Organism: an organism or community that the file does not name
14 reactions and 5 genes.

1. GTP 7,8-8,9-dihydrolase, EC 3.5.4.16
   H2O + GTP -> 2 H+ + Formate + 7,8-Dihydroneopterin 3'-triphosphate  (cytosol)
   Genes: contig_201_pilon_pilon_831667_831110 or contig_64_pilon_pilon_252373_251822

2. formamidopyrimidine nucleoside triphosphate amidohydrolase, EC 3.5.4.16
   H2O + Formamidopyrimidine nucleoside triphosphate <-> H+ + Formate + 2,5-Diaminopyrimidine nucleoside triphosphate  (cytosol)
   Genes: contig_201_pilon_pilon_831667_831110 or contig_64_pilon_pilon_252373_251822

3. 2,5-Diaminopyrimidine nucleoside triphosphate mutase, EC 3.5.4.16
   2,5-Diaminopyrimidine nucleoside triphosphate <-> 2,5-Diamino-6-(5'-triphosphoryl-3',4'-trihydroxy-2'-oxopentyl)- amino-4-oxopyrimidine  (cytosol)
   Genes: contig_201_pilon_pilon_831667_831110 or contig_64_pilon_pilon_252373_251822

4. 2-Amino-4-hydroxy-6-(erythro-1,2,3-trihydroxypropyl) dihydropteridine triphosphate hydrolase, EC 3.5.4.16
   2,5-Diamino-6-(5'-triphosphoryl-3',4'-trihydroxy-2'-oxopentyl)- amino-4-oxopyrimidine -> H2O + 7,8-Dihydroneopterin 3'-triphosphate  (cytosol)
   Genes: contig_201_pilon_pilon_831667_831110 or contig_64_pilon_pilon_252373_251822

5. 2-Amino-4-hydroxy-6-(erythro-1,2,3-trihydroxypropyl) dihydropteridine triphosphate phosphohydrolase (alkaline optimum), EC 3.1.3.2, 3.1.3.1
   3 H2O + 7,8-Dihydroneopterin 3'-triphosphate -> 3 Phosphate + 2 H+ + Dihydroneopterin  (cytosol)
   Genes: contig_201_pilon_pilon_976749_975607

6. GTP 8,9-hydrolase, EC 3.5.4.16
   H2O + GTP -> H+ + Formamidopyrimidine nucleoside triphosphate  (cytosol)
   Genes: contig_201_pilon_pilon_831667_831110 or contig_64_pilon_pilon_252373_251822

7. Glycerone phosphate phosphohydrolase (alkaline optimum), EC 3.1.3.2
   H2O + Glycerone-phosphate -> Phosphate + Glycerone  (cytosol)
   Genes: contig_201_pilon_pilon_976749_975607

8. 10-Formyltetrahydrofolate:L-glutamate ligase (ADP-forming), EC 6.3.2.12
   ATP + L-Glutamate + 10-Formyltetrahydrofolate -> Phosphate + H+ + ADP + 10-Formyl-THF-L-glutamate  (cytosol)
   Genes: scaffold_413_pilon_pilon_133054_132212

9. thiamin monophosphate phosphohydrolase, EC 3.1.3.2
   H2O + Thiamine phosphate -> Phosphate + Thiamin  (cytosol)
   Genes: contig_201_pilon_pilon_976749_975607

10. 4-Nitrophenyl phosphate phosphohydrolase, EC 3.1.3.2
   H2O + 4-Nitrophenyl phosphate -> Phosphate + PNP  (cytosol)
   Genes: contig_201_pilon_pilon_976749_975607

11. 2-amino-4-hydroxy-6-hydroxymethyl-7,8-dihydropteridine:4-aminobenzoate 2-amino-4-hydroxydihydropteridine-6-methenyltransferase, EC 2.5.1.15
   ABEE + 6-hydroxymethyl dihydropterin -> H2O + Dihydropteroate  (cytosol)
   Genes: contig_64_pilon_pilon_261107_260322

12. 7,8-dihydropteroate:L-glutamate ligase (ADP-forming), EC 6.3.2.12
   ATP + L-Glutamate + Dihydropteroate -> Phosphate + H+ + ADP + Dihydrofolate  (cytosol)
   Genes: scaffold_413_pilon_pilon_133054_132212

13. 2-amino-4-hydroxy-6-hydroxymethyl-7,8-dihydropteridine-diphosphate:4-aminobenzoate 2-amino-4-hydroxydihydropteridine-6-methenyltransferase, EC 2.5.1.15
   ABEE + 2-Amino-4-hydroxy-6-hydroxymethyl-7-8-dihydropteridinediphosphate -> PPi + H+ + Dihydropteroate  (cytosol)
   Genes: contig_64_pilon_pilon_261107_260322

14. alkaline phosphatase, EC 3.1.3.2, 3.1.3.1
   H2O + ethylphosphate -> Phosphate + Ethanol  (cytosol)
   Genes: contig_201_pilon_pilon_976749_975607

Genes: contig_201_pilon_pilon_831667_831110, contig_64_pilon_pilon_252373_251822, contig_201_pilon_pilon_976749_975607, scaffold_413_pilon_pilon_133054_132212, contig_64_pilon_pilon_261107_260322